Pathway: Metabolic pathways - Lysobacter capsici (part 1 of 8)
KEGG pathway lcp01100
Organism: Lysobacter capsici (Prokaryotes > Bacteria > other Gammaproteobacteria > Lysobacter)
Genes are placed on KEGG's reference pathway by orthology. The organism may not use every step.
Class: Pathway map

[Fatty acid biosynthesis, elongation (module M00083, complete in this genome)]
Step 1: Acetyl-[acyl-carrier protein] + Malonyl-[acyl-carrier protein] <=> Acetoacetyl-[acp]. Acetyl-[acyl-carrier protein] + Malonyl-[acyl-carrier protein] <=> Acetoacetyl-[acp] + CO2 + Acyl-carrier protein (R04355, EC 2.3.1.179, 2.3.1.41). Catalysed by 3-oxoacyl-[acyl-carrier-protein] synthase I: LC55x_5073; 3-oxoacyl-[acyl-carrier-protein] synthase II: fabF (LC55x_3446), LC55x_5420.
Step 2: Acetoacetyl-[acp] <=> (3R)-3-Hydroxybutanoyl-[acyl-carrier protein]. (3R)-3-Hydroxybutanoyl-[acyl-carrier protein] + NADP+ <=> Acetoacetyl-[acp] + NADPH + H+ (R04533, EC 1.1.1.100). Catalysed by 3-oxoacyl-[acyl-carrier protein] reductase: LC55x_0789, LC55x_2782, LC55x_2979, fabG (LC55x_3448), LC55x_4676, LC55x_5084.
Step 3: (3R)-3-Hydroxybutanoyl-[acyl-carrier protein] <=> But-2-enoyl-[acyl-carrier protein]. (3R)-3-Hydroxybutanoyl-[acyl-carrier protein] <=> But-2-enoyl-[acyl-carrier protein] + H2O (R04428, EC 4.2.1.59). Catalysed by 3-hydroxyacyl-[acyl-carrier-protein] dehydratase: fabZ (LC55x_1855).
Step 4: But-2-enoyl-[acyl-carrier protein] <=> Butyryl-[acp]. Butyryl-[acp] + NAD+ <=> But-2-enoyl-[acyl-carrier protein] + NADH + H+ (R04429, EC 1.3.1.9). Catalysed by enoyl-[acyl-carrier protein] reductase / trans-2-enoyl-CoA reductase (NAD+): LC55x_2269.
Step 5: Butyryl-[acp] + Malonyl-[acyl-carrier protein] <=> 3-Oxohexanoyl-[acp]. Butyryl-[acp] + Malonyl-[acyl-carrier protein] <=> 3-Oxohexanoyl-[acp] + CO2 + Acyl-carrier protein (R04952, EC 2.3.1.179, 2.3.1.41). Catalysed by 3-oxoacyl-[acyl-carrier-protein] synthase I: LC55x_5073; 3-oxoacyl-[acyl-carrier-protein] synthase II: fabF, LC55x_5420.
Step 6: 3-Oxohexanoyl-[acp] <=> (3R)-3-Hydroxyhexanoyl-[acyl-carrier protein]. (3R)-3-Hydroxyhexanoyl-[acyl-carrier protein] + NADP+ <=> 3-Oxohexanoyl-[acp] + NADPH + H+ (R04953, EC 1.1.1.100). Catalysed by 3-oxoacyl-[acyl-carrier protein] reductase: LC55x_0789, LC55x_2782, LC55x_2979, fabG, LC55x_4676, LC55x_5084.
Step 7: (3R)-3-Hydroxyhexanoyl-[acyl-carrier protein] <=> trans-Hex-2-enoyl-[acp]. (3R)-3-Hydroxyhexanoyl-[acyl-carrier protein] <=> trans-Hex-2-enoyl-[acp] + H2O (R04954, EC 4.2.1.59). Catalysed by 3-hydroxyacyl-[acyl-carrier-protein] dehydratase: fabZ.
Step 8: trans-Hex-2-enoyl-[acp] <=> Hexanoyl-[acp]. Hexanoyl-[acp] + NAD+ <=> trans-Hex-2-enoyl-[acp] + NADH + H+ (R04955, EC 1.3.1.9). Catalysed by enoyl-[acyl-carrier protein] reductase / trans-2-enoyl-CoA reductase (NAD+): LC55x_2269.
Step 9: Hexanoyl-[acp] + Malonyl-[acyl-carrier protein] <=> 3-Oxooctanoyl-[acp]. Hexanoyl-[acp] + Malonyl-[acyl-carrier protein] <=> 3-Oxooctanoyl-[acp] + CO2 + Acyl-carrier protein (R04957, EC 2.3.1.179, 2.3.1.41). Catalysed by 3-oxoacyl-[acyl-carrier-protein] synthase I: LC55x_5073; 3-oxoacyl-[acyl-carrier-protein] synthase II: fabF, LC55x_5420.
Step 10: 3-Oxooctanoyl-[acp] <=> (3R)-3-Hydroxyoctanoyl-[acyl-carrier protein]. (3R)-3-Hydroxyoctanoyl-[acyl-carrier protein] + NADP+ <=> 3-Oxooctanoyl-[acp] + NADPH + H+ (R04536, EC 1.1.1.100). Catalysed by 3-oxoacyl-[acyl-carrier protein] reductase: LC55x_0789, LC55x_2782, LC55x_2979, fabG, LC55x_4676, LC55x_5084.
Step 11: (3R)-3-Hydroxyoctanoyl-[acyl-carrier protein] <=> trans-Oct-2-enoyl-[acp]. (3R)-3-Hydroxyoctanoyl-[acyl-carrier protein] <=> trans-Oct-2-enoyl-[acp] + H2O (R04537, EC 4.2.1.59). Catalysed by 3-hydroxyacyl-[acyl-carrier-protein] dehydratase: fabZ.
Step 12: trans-Oct-2-enoyl-[acp] <=> Octanoyl-[acp]. Octanoyl-[acp] + NAD+ <=> trans-Oct-2-enoyl-[acp] + NADH + H+ (R04958, EC 1.3.1.9). Catalysed by enoyl-[acyl-carrier protein] reductase / trans-2-enoyl-CoA reductase (NAD+): LC55x_2269.
Step 13: Octanoyl-[acp] + Malonyl-[acyl-carrier protein] <=> 3-Oxodecanoyl-[acp]. Octanoyl-[acp] + Malonyl-[acyl-carrier protein] <=> 3-Oxodecanoyl-[acp] + CO2 + Acyl-carrier protein (R04960, EC 2.3.1.179, 2.3.1.41). Catalysed by 3-oxoacyl-[acyl-carrier-protein] synthase I: LC55x_5073; 3-oxoacyl-[acyl-carrier-protein] synthase II: fabF, LC55x_5420.
Step 14: 3-Oxodecanoyl-[acp] <=> (3R)-3-Hydroxydecanoyl-[acyl-carrier protein]. (3R)-3-Hydroxydecanoyl-[acyl-carrier protein] + NADP+ <=> 3-Oxodecanoyl-[acp] + NADPH (R04534, EC 1.1.1.100). Catalysed by 3-oxoacyl-[acyl-carrier protein] reductase: LC55x_0789, LC55x_2782, LC55x_2979, fabG, LC55x_4676, LC55x_5084.
Step 15: (3R)-3-Hydroxydecanoyl-[acyl-carrier protein] <=> trans-Dec-2-enoyl-[acp]. (3R)-3-Hydroxydecanoyl-[acyl-carrier protein] <=> trans-Dec-2-enoyl-[acp] + H2O (R04535, EC 4.2.1.59). Catalysed by 3-hydroxyacyl-[acyl-carrier-protein] dehydratase: fabZ.
Step 16: trans-Dec-2-enoyl-[acp] <=> Decanoyl-[acp]. Decanoyl-[acp] + NAD+ <=> trans-Dec-2-enoyl-[acp] + NADH + H+ (R04961, EC 1.3.1.9). Catalysed by enoyl-[acyl-carrier protein] reductase / trans-2-enoyl-CoA reductase (NAD+): LC55x_2269.
Step 17: Decanoyl-[acp] + Malonyl-[acyl-carrier protein] <=> 3-Oxododecanoyl-[acp]. Decanoyl-[acp] + Malonyl-[acyl-carrier protein] <=> 3-Oxododecanoyl-[acp] + CO2 + Acyl-carrier protein (R04963, EC 2.3.1.179, 2.3.1.41). Catalysed by 3-oxoacyl-[acyl-carrier-protein] synthase I: LC55x_5073; 3-oxoacyl-[acyl-carrier-protein] synthase II: fabF, LC55x_5420.
Step 18: 3-Oxododecanoyl-[acp] <=> (3R)-3-Hydroxydodecanoyl-[acyl-carrier protein]. (3R)-3-Hydroxydodecanoyl-[acyl-carrier protein] + NADP+ <=> 3-Oxododecanoyl-[acp] + NADPH + H+ (R04964, EC 1.1.1.100). Catalysed by 3-oxoacyl-[acyl-carrier protein] reductase: LC55x_0789, LC55x_2782, LC55x_2979, fabG, LC55x_4676, LC55x_5084.
Step 19: (3R)-3-Hydroxydodecanoyl-[acyl-carrier protein] <=> trans-Dodec-2-enoyl-[acp]. (3R)-3-Hydroxydodecanoyl-[acyl-carrier protein] <=> trans-Dodec-2-enoyl-[acp] + H2O (R04965, EC 4.2.1.59). Catalysed by 3-hydroxyacyl-[acyl-carrier-protein] dehydratase: fabZ.
Step 20: trans-Dodec-2-enoyl-[acp] <=> Dodecanoyl-[acyl-carrier protein]. Dodecanoyl-[acyl-carrier protein] + NAD+ <=> trans-Dodec-2-enoyl-[acp] + NADH + H+ (R04724, EC 1.3.1.9). Catalysed by enoyl-[acyl-carrier protein] reductase / trans-2-enoyl-CoA reductase (NAD+): LC55x_2269.
Step 21: Dodecanoyl-[acyl-carrier protein] + Malonyl-[acyl-carrier protein] <=> 3-Oxotetradecanoyl-[acp]. Dodecanoyl-[acyl-carrier protein] + Malonyl-[acyl-carrier protein] <=> 3-Oxotetradecanoyl-[acp] + CO2 + Acyl-carrier protein (R04726, EC 2.3.1.179, 2.3.1.41). Catalysed by 3-oxoacyl-[acyl-carrier-protein] synthase I: LC55x_5073; 3-oxoacyl-[acyl-carrier-protein] synthase II: fabF, LC55x_5420.
Step 22: 3-Oxotetradecanoyl-[acp] <=> (3R)-3-Hydroxytetradecanoyl-[acyl-carrier protein]. (3R)-3-Hydroxytetradecanoyl-[acyl-carrier protein] + NADP+ <=> 3-Oxotetradecanoyl-[acp] + NADPH + H+ (R04566, EC 1.1.1.100). Catalysed by 3-oxoacyl-[acyl-carrier protein] reductase: LC55x_0789, LC55x_2782, LC55x_2979, fabG, LC55x_4676, LC55x_5084.
Step 23: (3R)-3-Hydroxytetradecanoyl-[acyl-carrier protein] <=> trans-Tetradec-2-enoyl-[acp]. (3R)-3-Hydroxytetradecanoyl-[acyl-carrier protein] <=> trans-Tetradec-2-enoyl-[acp] + H2O (R04568, EC 4.2.1.59). Catalysed by 3-hydroxyacyl-[acyl-carrier-protein] dehydratase: fabZ.
Step 24: trans-Tetradec-2-enoyl-[acp] <=> Tetradecanoyl-[acp]. Tetradecanoyl-[acp] + NAD+ <=> trans-Tetradec-2-enoyl-[acp] + NADH + H+ (R04966, EC 1.3.1.9). Catalysed by enoyl-[acyl-carrier protein] reductase / trans-2-enoyl-CoA reductase (NAD+): LC55x_2269.
Step 25: Tetradecanoyl-[acp] + Malonyl-[acyl-carrier protein] <=> 3-Oxohexadecanoyl-[acp]. Tetradecanoyl-[acp] + Malonyl-[acyl-carrier protein] <=> 3-Oxohexadecanoyl-[acp] + CO2 + Acyl-carrier protein (R04968, EC 2.3.1.179, 2.3.1.41). Catalysed by 3-oxoacyl-[acyl-carrier-protein] synthase I: LC55x_5073; 3-oxoacyl-[acyl-carrier-protein] synthase II: fabF, LC55x_5420.
Step 26: 3-Oxohexadecanoyl-[acp] <=> (3R)-3-Hydroxypalmitoyl-[acyl-carrier protein]. (3R)-3-Hydroxypalmitoyl-[acyl-carrier protein] + NADP+ <=> 3-Oxohexadecanoyl-[acp] + NADPH + H+ (R04543, EC 1.1.1.100). Catalysed by 3-oxoacyl-[acyl-carrier protein] reductase: LC55x_0789, LC55x_2782, LC55x_2979, fabG, LC55x_4676, LC55x_5084.
Step 27: (3R)-3-Hydroxypalmitoyl-[acyl-carrier protein] <=> trans-Hexadec-2-enoyl-[acp]. (3R)-3-Hydroxypalmitoyl-[acyl-carrier protein] <=> trans-Hexadec-2-enoyl-[acp] + H2O (R04544, EC 4.2.1.59). Catalysed by 3-hydroxyacyl-[acyl-carrier-protein] dehydratase: fabZ.
Step 28: trans-Hexadec-2-enoyl-[acp] <=> Hexadecanoyl-[acp]. Hexadecanoyl-[acp] + NAD+ <=> trans-Hexadec-2-enoyl-[acp] + NADH + H+ (R04969, EC 1.3.1.9). Catalysed by enoyl-[acyl-carrier protein] reductase / trans-2-enoyl-CoA reductase (NAD+): LC55x_2269.

[beta-Oxidation (module M00087, complete in this genome)]
Step 1: Palmitoyl-CoA <=> trans-Hexadec-2-enoyl-CoA. Palmitoyl-CoA + FAD <=> trans-Hexadec-2-enoyl-CoA + FADH2 (R01279, EC 1.3.8.7, 1.3.99.-). Catalysed by acyl-CoA dehydrogenase: LC55x_2562; acyl-CoA dehydrogenase: LC55x_1219.
Step 2: trans-Hexadec-2-enoyl-CoA <=> (S)-3-Hydroxyhexadecanoyl-CoA. (S)-3-Hydroxyhexadecanoyl-CoA <=> trans-Hexadec-2-enoyl-CoA + H2O (R04738, EC 4.2.1.17). Catalysed by 3-hydroxyacyl-CoA dehydrogenase / enoyl-CoA hydratase / 3-hydroxybutyryl-CoA epimerase: LC55x_3439.
Step 3: (S)-3-Hydroxyhexadecanoyl-CoA <=> 3-Oxopalmitoyl-CoA. (S)-3-Hydroxyhexadecanoyl-CoA + NAD+ <=> 3-Oxopalmitoyl-CoA + NADH + H+ (R04737, EC 1.1.1.35). Catalysed by 3-hydroxyacyl-CoA dehydrogenase / enoyl-CoA hydratase / 3-hydroxybutyryl-CoA epimerase: LC55x_3439; 3-hydroxyacyl-CoA dehydrogenase: LC55x_2330.
Step 4: 3-Oxopalmitoyl-CoA <=> Tetradecanoyl-CoA + Acetyl-CoA. Tetradecanoyl-CoA + Acetyl-CoA <=> CoA + 3-Oxopalmitoyl-CoA (R03991, EC 2.3.1.16). Catalysed by acetyl-CoA acyltransferase: LC55x_2329.
Step 5: Tetradecanoyl-CoA <=> trans-Tetradec-2-enoyl-CoA. Tetradecanoyl-CoA + FAD <=> trans-Tetradec-2-enoyl-CoA + FADH2 (R03990, EC 1.3.8.7, 1.3.99.-). Catalysed by acyl-CoA dehydrogenase: LC55x_2562; acyl-CoA dehydrogenase: LC55x_1219.
Step 6: trans-Tetradec-2-enoyl-CoA <=> (S)-3-Hydroxytetradecanoyl-CoA. (S)-3-Hydroxytetradecanoyl-CoA <=> trans-Tetradec-2-enoyl-CoA + H2O (R04740, EC 4.2.1.17). Catalysed by 3-hydroxyacyl-CoA dehydrogenase / enoyl-CoA hydratase / 3-hydroxybutyryl-CoA epimerase: LC55x_3439.
Step 7: (S)-3-Hydroxytetradecanoyl-CoA <=> 3-Oxotetradecanoyl-CoA. (S)-3-Hydroxytetradecanoyl-CoA + NAD+ <=> 3-Oxotetradecanoyl-CoA + NADH (R04739, EC 1.1.1.35). Catalysed by 3-hydroxyacyl-CoA dehydrogenase / enoyl-CoA hydratase / 3-hydroxybutyryl-CoA epimerase: LC55x_3439; 3-hydroxyacyl-CoA dehydrogenase: LC55x_2330.
Step 8: 3-Oxotetradecanoyl-CoA <=> Lauroyl-CoA + Acetyl-CoA. Lauroyl-CoA + Acetyl-CoA <=> CoA + 3-Oxotetradecanoyl-CoA (R03858, EC 2.3.1.16). Catalysed by acetyl-CoA acyltransferase: LC55x_2329.
Step 9: Lauroyl-CoA <=> 2-trans-Dodecenoyl-CoA. Lauroyl-CoA + FAD <=> 2-trans-Dodecenoyl-CoA + FADH2 (R03857, EC 1.3.8.7, 1.3.99.-). Catalysed by acyl-CoA dehydrogenase: LC55x_2562; acyl-CoA dehydrogenase: LC55x_1219.
Step 10: 2-trans-Dodecenoyl-CoA <=> (S)-3-Hydroxydodecanoyl-CoA. (S)-3-Hydroxydodecanoyl-CoA <=> 2-trans-Dodecenoyl-CoA + H2O (R04170, EC 4.2.1.17). Catalysed by 3-hydroxyacyl-CoA dehydrogenase / enoyl-CoA hydratase / 3-hydroxybutyryl-CoA epimerase: LC55x_3439.
Step 11: (S)-3-Hydroxydodecanoyl-CoA <=> 3-Oxododecanoyl-CoA. (S)-3-Hydroxydodecanoyl-CoA + NAD+ <=> 3-Oxododecanoyl-CoA + NADH + H+ (R04741, EC 1.1.1.35). Catalysed by 3-hydroxyacyl-CoA dehydrogenase / enoyl-CoA hydratase / 3-hydroxybutyryl-CoA epimerase: LC55x_3439; 3-hydroxyacyl-CoA dehydrogenase: LC55x_2330.
Step 12: 3-Oxododecanoyl-CoA <=> Decanoyl-CoA + Acetyl-CoA. Decanoyl-CoA + Acetyl-CoA <=> CoA + 3-Oxododecanoyl-CoA (R04742, EC 2.3.1.16). Catalysed by acetyl-CoA acyltransferase: LC55x_2329.
Step 13: Decanoyl-CoA <=> trans-Dec-2-enoyl-CoA. Decanoyl-CoA + FAD <=> trans-Dec-2-enoyl-CoA + FADH2 (R04754, EC 1.3.8.7, 1.3.99.-). Catalysed by acyl-CoA dehydrogenase: LC55x_2562; acyl-CoA dehydrogenase: LC55x_1219.
Step 14: trans-Dec-2-enoyl-CoA <=> (S)-Hydroxydecanoyl-CoA. (S)-Hydroxydecanoyl-CoA <=> trans-Dec-2-enoyl-CoA + H2O (R04744, EC 4.2.1.17). Catalysed by 3-hydroxyacyl-CoA dehydrogenase / enoyl-CoA hydratase / 3-hydroxybutyryl-CoA epimerase: LC55x_3439.
Step 15: (S)-Hydroxydecanoyl-CoA <=> 3-Oxodecanoyl-CoA. (S)-Hydroxydecanoyl-CoA + NAD+ <=> 3-Oxodecanoyl-CoA + NADH + H+ (R04743, EC 1.1.1.35). Catalysed by 3-hydroxyacyl-CoA dehydrogenase: LC55x_2330.
Step 16: 3-Oxodecanoyl-CoA <=> Octanoyl-CoA + Acetyl-CoA. Octanoyl-CoA + Acetyl-CoA <=> CoA + 3-Oxodecanoyl-CoA (R03778, EC 2.3.1.16). Catalysed by acetyl-CoA acyltransferase: LC55x_2329.
Step 17: Octanoyl-CoA <=> trans-Oct-2-enoyl-CoA. Octanoyl-CoA + FAD <=> trans-Oct-2-enoyl-CoA + FADH2 (R03777, EC 1.3.8.7, 1.3.99.-). Catalysed by acyl-CoA dehydrogenase: LC55x_2562; acyl-CoA dehydrogenase: LC55x_1219.
Step 18: trans-Oct-2-enoyl-CoA <=> (S)-3-Hydroxyoctanoyl-CoA. (S)-3-Hydroxyoctanoyl-CoA <=> trans-Oct-2-enoyl-CoA + H2O (R04746, EC 4.2.1.17). Catalysed by 3-hydroxyacyl-CoA dehydrogenase / enoyl-CoA hydratase / 3-hydroxybutyryl-CoA epimerase: LC55x_3439.
Step 19: (S)-3-Hydroxyoctanoyl-CoA <=> 3-Oxooctanoyl-CoA. (S)-3-Hydroxyoctanoyl-CoA + NAD+ <=> 3-Oxooctanoyl-CoA + NADH + H+ (R04745, EC 1.1.1.35). Catalysed by 3-hydroxyacyl-CoA dehydrogenase / enoyl-CoA hydratase / 3-hydroxybutyryl-CoA epimerase: LC55x_3439; 3-hydroxyacyl-CoA dehydrogenase: LC55x_2330.
Step 20: 3-Oxooctanoyl-CoA <=> Hexanoyl-CoA + Acetyl-CoA. Hexanoyl-CoA + Acetyl-CoA <=> CoA + 3-Oxooctanoyl-CoA (R04747, EC 2.3.1.16). Catalysed by acetyl-CoA acyltransferase: LC55x_2329.
Step 21: Hexanoyl-CoA <=> trans-Hex-2-enoyl-CoA. Hexanoyl-CoA + FAD <=> trans-Hex-2-enoyl-CoA + FADH2 (R04751, EC 1.3.8.7, 1.3.99.-). Catalysed by acyl-CoA dehydrogenase: LC55x_2562; acyl-CoA dehydrogenase: LC55x_1219.
Step 22: trans-Hex-2-enoyl-CoA <=> (S)-Hydroxyhexanoyl-CoA. (S)-Hydroxyhexanoyl-CoA <=> trans-Hex-2-enoyl-CoA + H2O (R04749, EC 4.2.1.17). Catalysed by 3-hydroxyacyl-CoA dehydrogenase / enoyl-CoA hydratase / 3-hydroxybutyryl-CoA epimerase: LC55x_3439.
Step 23: (S)-Hydroxyhexanoyl-CoA <=> 3-Oxohexanoyl-CoA. (S)-Hydroxyhexanoyl-CoA + NAD+ <=> 3-Oxohexanoyl-CoA + NADH + H+ (R04748, EC 1.1.1.35). Catalysed by 3-hydroxyacyl-CoA dehydrogenase / enoyl-CoA hydratase / 3-hydroxybutyryl-CoA epimerase: LC55x_3439; 3-hydroxyacyl-CoA dehydrogenase: LC55x_2330.
Step 24: 3-Oxohexanoyl-CoA <=> Butanoyl-CoA + Acetyl-CoA. Acetyl-CoA + Butanoyl-CoA <=> CoA + 3-Oxohexanoyl-CoA (R01177, EC 2.3.1.16, 2.3.1.9). Catalysed by acetyl-CoA C-acetyltransferase: LC55x_0309, LC55x_3194; acetyl-CoA acyltransferase: LC55x_2329.
Step 25: Butanoyl-CoA <=> Crotonoyl-CoA. Butanoyl-CoA + FAD <=> FADH2 + Crotonoyl-CoA (R01175, EC 1.3.8.7, 1.3.99.-). Catalysed by acyl-CoA dehydrogenase: LC55x_2562; acyl-CoA dehydrogenase: LC55x_1219.
Step 26: Crotonoyl-CoA <=> (S)-3-Hydroxybutanoyl-CoA. (S)-3-Hydroxybutanoyl-CoA <=> Crotonoyl-CoA + H2O (R03026, EC 4.2.1.150, 4.2.1.17). Catalysed by short-chain-enoyl-CoA hydratase: LC55x_1924; 3-hydroxyacyl-CoA dehydrogenase / enoyl-CoA hydratase / 3-hydroxybutyryl-CoA epimerase: LC55x_3439.
Step 27: (S)-3-Hydroxybutanoyl-CoA <=> Acetoacetyl-CoA. (S)-3-Hydroxybutanoyl-CoA + NAD+ <=> Acetoacetyl-CoA + NADH + H+ (R01975, EC 1.1.1.35). Catalysed by 3-hydroxyacyl-CoA dehydrogenase / enoyl-CoA hydratase / 3-hydroxybutyryl-CoA epimerase: LC55x_3439; 3-hydroxyacyl-CoA dehydrogenase: LC55x_2330.
Step 28: Acetoacetyl-CoA <=> Acetyl-CoA. 2 Acetyl-CoA <=> CoA + Acetoacetyl-CoA (R00238, EC 2.3.1.16, 2.3.1.9). Catalysed by acetyl-CoA C-acetyltransferase: LC55x_0309, LC55x_3194; acetyl-CoA acyltransferase: LC55x_2329.

[Citrate cycle (TCA cycle, Krebs cycle) (module M00009, complete in this genome)]
Step 1: Acetyl-CoA + Oxaloacetate <=> Citrate. Citrate + CoA <=> Acetyl-CoA + H2O + Oxaloacetate (R00351, EC 2.3.3.1, 2.3.3.5). Catalysed by citrate synthase: gltA (LC55x_1030); 2-methylcitrate synthase: LC55x_3892.
Step 2: Citrate <=> Isocitrate. Citrate <=> cis-Aconitate + H2O (R01325, EC 4.2.1.3). Catalysed by aconitate hydratase: acnA (LC55x_2504); aconitate hydratase 2 / 2-methylisocitrate dehydratase: acnB (LC55x_2513). Then: Isocitrate <=> cis-Aconitate + H2O (R01900, EC 4.2.1.3). Catalysed by aconitate hydratase: acnA; aconitate hydratase 2 / 2-methylisocitrate dehydratase: acnB. Alternatively: Citrate <=> Isocitrate (R01324, EC 4.2.1.3). Catalysed by aconitate hydratase: acnA; aconitate hydratase 2 / 2-methylisocitrate dehydratase: acnB.
Step 3: Isocitrate <=> 2-Oxoglutarate. Isocitrate + NADP+ <=> Oxalosuccinate + NADPH + H+ (R01899, EC 1.1.1.42). Catalysed by isocitrate dehydrogenase: icd (LC55x_5693). Then: Oxalosuccinate <=> 2-Oxoglutarate + CO2 (R00268, EC 1.1.1.42). Catalysed by isocitrate dehydrogenase: icd. Alternatively: Isocitrate + NADP+ <=> 2-Oxoglutarate + CO2 + NADPH + H+ (R00267, EC 1.1.1.42). Catalysed by isocitrate dehydrogenase: icd. Alternatively: Isocitrate + NAD+ <=> 2-Oxoglutarate + CO2 + NADH + H+ (R00709, EC 1.1.1.41). Catalysed by isocitrate dehydrogenase (NAD+): LC55x_3503.
Step 4: 2-Oxoglutarate + Enzyme N6-(lipoyl)lysine => [Dihydrolipoyllysine-residue succinyltransferase] S-succinyldihydrolipoyllysine. 2-Oxoglutarate + Thiamin diphosphate <=> 3-Carboxy-1-hydroxypropyl-ThPP + CO2 (R00621, EC 1.2.4.2). Catalysed by 2-oxoglutarate dehydrogenase E1 component: sucA (LC55x_2869). Then: 3-Carboxy-1-hydroxypropyl-ThPP + Enzyme N6-(lipoyl)lysine <=> [Dihydrolipoyllysine-residue succinyltransferase] S-succinyldihydrolipoyllysine + Thiamin diphosphate (R03316, EC 1.2.4.2). Catalysed by 2-oxoglutarate dehydrogenase E1 component: sucA. Alternatively: 2-Oxoglutarate + Enzyme N6-(lipoyl)lysine <=> [Dihydrolipoyllysine-residue succinyltransferase] S-succinyldihydrolipoyllysine + CO2 (R01700, EC 1.2.4.2). Catalysed by 2-oxoglutarate dehydrogenase E1 component: sucA.
Step 5: [Dihydrolipoyllysine-residue succinyltransferase] S-succinyldihydrolipoyllysine => Succinyl-CoA + Enzyme N6-(dihydrolipoyl)lysine. Succinyl-CoA + Enzyme N6-(dihydrolipoyl)lysine <=> CoA + [Dihydrolipoyllysine-residue succinyltransferase] S-succinyldihydrolipoyllysine (R02570, EC 2.3.1.61). Catalysed by 2-oxoglutarate dehydrogenase E2 component (dihydrolipoamide succinyltransferase): sucB (LC55x_2870).
Step 6: Enzyme N6-(dihydrolipoyl)lysine <=> Enzyme N6-(lipoyl)lysine. Enzyme N6-(dihydrolipoyl)lysine + NAD+ <=> Enzyme N6-(lipoyl)lysine + NADH + H+ (R07618, EC 1.8.1.4). Catalysed by dihydrolipoyl dehydrogenase: lpdA (LC55x_0771), lpdA (LC55x_2871).
Step 7: Succinyl-CoA <=> Succinate. ATP + Succinate + CoA <=> ADP + Orthophosphate + Succinyl-CoA (R00405, EC 6.2.1.5). Catalysed by succinyl-CoA synthetase alpha subunit: sucD (LC55x_4252); succinyl-CoA synthetase beta subunit: sucC (LC55x_4253).
Step 8: Succinate <=> Fumarate. Quinone + Succinate <=> Hydroquinone + Fumarate (R02164, EC 1.3.5.1). Catalysed by succinate dehydrogenase flavoprotein subunit: sdhA (LC55x_2172); succinate dehydrogenase iron-sulfur subunit: LC55x_2173; succinate dehydrogenase cytochrome b subunit: sdhC (LC55x_2170); succinate dehydrogenase membrane anchor subunit: sdhD (LC55x_2171).
Step 9: Fumarate <=> (S)-Malate. (S)-Malate <=> Fumarate + H2O (R01082, EC 4.2.1.2). Catalysed by fumarate hydratase, class I: LC55x_2151; fumarate hydratase, class II: LC55x_2860.
Step 10: (S)-Malate <=> Oxaloacetate. (S)-Malate + NAD+ <=> Oxaloacetate + NADH + H+ (R00342, EC 1.1.1.37). Catalysed by malate dehydrogenase: mdh (LC55x_3906). Alternatively: (S)-Malate + Quinone <=> Oxaloacetate + Hydroquinone (R00361, EC 1.1.5.4). Catalysed by malate dehydrogenase (quinone): mqo (LC55x_2676).

[Tetrahydrofolate biosynthesis, GTP => THF (module M00126, complete in this genome)]
Step 1: GTP <=> Formamidopyrimidine nucleoside triphosphate. GTP + H2O <=> Formamidopyrimidine nucleoside triphosphate (R00428, EC 3.5.4.16). Catalysed by GTP cyclohydrolase IA: folE (LC55x_5237); GTP cyclohydrolase IB: LC55x_3323.
Step 2: Formamidopyrimidine nucleoside triphosphate <=> 2,5-Diaminopyrimidine nucleoside triphosphate. Formamidopyrimidine nucleoside triphosphate + H2O <=> 2,5-Diaminopyrimidine nucleoside triphosphate + Formate (R05046, EC 3.5.4.16). Catalysed by GTP cyclohydrolase IA: folE; GTP cyclohydrolase IB: LC55x_3323.
Step 3: 2,5-Diaminopyrimidine nucleoside triphosphate <=> 2,5-Diamino-6-(5'-triphosphoryl-3',4'-trihydroxy-2'-oxopentyl)-amino-4-oxopyrimidine (R05048, EC 3.5.4.16). Catalysed by GTP cyclohydrolase IA: folE; GTP cyclohydrolase IB: LC55x_3323.
Step 4: 2,5-Diamino-6-(5'-triphosphoryl-3',4'-trihydroxy-2'-oxopentyl)-amino-4-oxopyrimidine <=> 7,8-Dihydroneopterin 3'-triphosphate. 7,8-Dihydroneopterin 3'-triphosphate + H2O <=> 2,5-Diamino-6-(5'-triphosphoryl-3',4'-trihydroxy-2'-oxopentyl)-amino-4-oxopyrimidine (R04639, EC 3.5.4.16). Catalysed by GTP cyclohydrolase IA: folE; GTP cyclohydrolase IB: LC55x_3323.
Step 5: 7,8-Dihydroneopterin 3'-triphosphate <=> Dihydroneopterin phosphate. Reaction R04638. No gene is listed for this step.
Step 6: Dihydroneopterin phosphate <=> 7,8-Dihydroneopterin. Reaction R04621. No gene is listed for this step.
  Alternative to steps 5-6: 7,8-Dihydroneopterin 3'-triphosphate <=> 7,8-Dihydroneopterin. 7,8-Dihydroneopterin 3'-triphosphate + 3 H2O <=> 7,8-Dihydroneopterin + 3 Orthophosphate (R04620, EC 3.1.3.1). Catalysed by alkaline phosphatase: akp3 (LC55x_3739), alpP (LC55x_4547).
Step 7: 7,8-Dihydroneopterin <=> 6-(Hydroxymethyl)-7,8-dihydropterin. 7,8-Dihydroneopterin <=> Glycolaldehyde + 6-(Hydroxymethyl)-7,8-dihydropterin (R03504, EC 4.1.2.25). Catalysed by 7,8-dihydroneopterin aldolase/epimerase/oxygenase: folB (LC55x_0504).
Step 8: 6-(Hydroxymethyl)-7,8-dihydropterin <=> 6-Hydroxymethyl-7,8-dihydropterin diphosphate. ATP + 6-(Hydroxymethyl)-7,8-dihydropterin <=> AMP + 6-Hydroxymethyl-7,8-dihydropterin diphosphate (R03503, EC 2.7.6.3). Catalysed by 2-amino-4-hydroxy-6-hydroxymethyldihydropteridine diphosphokinase: folK (LC55x_2042), LC55x_2228.
Step 9: From the product of step 7: 6-(Hydroxymethyl)-7,8-dihydropterin <=> Dihydropteroate. 6-(Hydroxymethyl)-7,8-dihydropterin + 4-Aminobenzoate <=> Dihydropteroate + H2O (R03066, EC 2.5.1.15). Catalysed by dihydropteroate synthase: folP (LC55x_3673).
Step 10: From the product of step 8: 6-Hydroxymethyl-7,8-dihydropterin diphosphate <=> Dihydropteroate. 6-Hydroxymethyl-7,8-dihydropterin diphosphate + 4-Aminobenzoate <=> Diphosphate + Dihydropteroate (R03067, EC 2.5.1.15). Catalysed by dihydropteroate synthase: folP.
Step 11: Dihydropteroate <=> Dihydrofolate. ATP + Dihydropteroate + L-Glutamate <=> ADP + Orthophosphate + Dihydrofolate (R02237, EC 6.3.2.12, 6.3.2.17). Catalysed by dihydrofolate synthase / folylpolyglutamate synthase: folC (LC55x_3849).
Step 12: Dihydrofolate <=> Tetrahydrofolate. Tetrahydrofolate + NAD+ <=> Dihydrofolate + NADH + H+ (R00936, EC 1.5.1.3). Catalysed by dihydrofolate reductase: dhfrIII (LC55x_4100). Alternatively: Tetrahydrofolate + NADP+ <=> Dihydrofolate + NADPH + H+ (R00939, EC 1.5.1.3). Catalysed by dihydrofolate reductase: dhfrIII.

[De novo purine biosynthesis, PRPP + glutamine => IMP (module M00048, complete in this genome)]
Step 1: 5-Phospho-alpha-D-ribose 1-diphosphate + L-Glutamine <=> 5-Phosphoribosylamine. 5-Phosphoribosylamine + Diphosphate + L-Glutamate <=> L-Glutamine + 5-Phospho-alpha-D-ribose 1-diphosphate + H2O (R01072, EC 2.4.2.14). Catalysed by amidophosphoribosyltransferase: purF (LC55x_3846).
Step 2: 5-Phosphoribosylamine <=> 5'-Phosphoribosylglycinamide. ATP + 5-Phosphoribosylamine + Glycine <=> ADP + Orthophosphate + 5'-Phosphoribosylglycinamide (R04144, EC 6.3.4.13). Catalysed by phosphoribosylamine---glycine ligase: purD (LC55x_0854).
Step 3: 5'-Phosphoribosylglycinamide <=> 5'-Phosphoribosyl-N-formylglycinamide. 10-Formyltetrahydrofolate + 5'-Phosphoribosylglycinamide <=> Tetrahydrofolate + 5'-Phosphoribosyl-N-formylglycinamide (R04325, EC 2.1.2.2). Catalysed by phosphoribosylglycinamide formyltransferase 1: purN (LC55x_1334). Alternatively: Formate + ATP + 5'-Phosphoribosylglycinamide <=> ADP + Orthophosphate + 5'-Phosphoribosyl-N-formylglycinamide (R06974, EC 6.3.1.21). Catalysed by phosphoribosylglycinamide formyltransferase 2: purT (LC55x_3565).
Step 4: 5'-Phosphoribosyl-N-formylglycinamide <=> 2-(Formamido)-N1-(5'-phosphoribosyl)acetamidine. ATP + 5'-Phosphoribosyl-N-formylglycinamide + L-Glutamine + H2O <=> ADP + Orthophosphate + 2-(Formamido)-N1-(5'-phosphoribosyl)acetamidine + L-Glutamate (R04463, EC 6.3.5.3). Catalysed by phosphoribosylformylglycinamidine synthase: purL (LC55x_4328).
Step 5: 2-(Formamido)-N1-(5'-phosphoribosyl)acetamidine <=> Aminoimidazole ribotide. ATP + 2-(Formamido)-N1-(5'-phosphoribosyl)acetamidine <=> ADP + Orthophosphate + Aminoimidazole ribotide (R04208, EC 6.3.3.1). Catalysed by phosphoribosylformylglycinamidine cyclo-ligase: purM (LC55x_1354).
Step 6: Aminoimidazole ribotide <=> 5-Carboxyamino-1-(5-phospho-D-ribosyl)imidazole. ATP + Aminoimidazole ribotide + HCO3- <=> ADP + Orthophosphate + 5-Carboxyamino-1-(5-phospho-D-ribosyl)imidazole (R07404, EC 6.3.4.18). Catalysed by 5-(carboxyamino)imidazole ribonucleotide synthase: purK (LC55x_1618).
Step 7: 5-Carboxyamino-1-(5-phospho-D-ribosyl)imidazole <=> 1-(5-Phospho-D-ribosyl)-5-amino-4-imidazolecarboxylate (R07405, EC 5.4.99.18). Catalysed by 5-(carboxyamino)imidazole ribonucleotide mutase: purE (LC55x_1617).
Step 8: 1-(5-Phospho-D-ribosyl)-5-amino-4-imidazolecarboxylate <=> 1-(5'-Phosphoribosyl)-5-amino-4-(N-succinocarboxamide)-imidazole. ATP + 1-(5-Phospho-D-ribosyl)-5-amino-4-imidazolecarboxylate + L-Aspartate <=> ADP + Orthophosphate + 1-(5'-Phosphoribosyl)-5-amino-4-(N-succinocarboxamide)-imidazole (R04591, EC 6.3.2.6). Catalysed by phosphoribosylaminoimidazole-succinocarboxamide synthase: purC (LC55x_4426).
Step 9: 1-(5'-Phosphoribosyl)-5-amino-4-(N-succinocarboxamide)-imidazole <=> 1-(5'-Phosphoribosyl)-5-amino-4-imidazolecarboxamide. 1-(5'-Phosphoribosyl)-5-amino-4-(N-succinocarboxamide)-imidazole <=> Fumarate + 1-(5'-Phosphoribosyl)-5-amino-4-imidazolecarboxamide (R04559, EC 4.3.2.2). Catalysed by adenylosuccinate lyase: LC55x_0470, purB (LC55x_0471), purB (LC55x_2862).
Step 10: 1-(5'-Phosphoribosyl)-5-amino-4-imidazolecarboxamide <=> 1-(5'-Phosphoribosyl)-5-formamido-4-imidazolecarboxamide. 10-Formyltetrahydrofolate + 1-(5'-Phosphoribosyl)-5-amino-4-imidazolecarboxamide <=> Tetrahydrofolate + 1-(5'-Phosphoribosyl)-5-formamido-4-imidazolecarboxamide (R04560, EC 2.1.2.3). Catalysed by phosphoribosylaminoimidazolecarboxamide formyltransferase / IMP cyclohydrolase: purH (LC55x_0857).
Step 11: 1-(5'-Phosphoribosyl)-5-formamido-4-imidazolecarboxamide <=> IMP. IMP + H2O <=> 1-(5'-Phosphoribosyl)-5-formamido-4-imidazolecarboxamide (R01127, EC 3.5.4.10). Catalysed by phosphoribosylaminoimidazolecarboxamide formyltransferase / IMP cyclohydrolase: purH.

[Pentose phosphate pathway (Pentose phosphate cycle) (module M00004, complete in this genome)]
Step 1: beta-D-Glucose 6-phosphate <=> D-Glucono-1,5-lactone 6-phosphate. beta-D-Glucose 6-phosphate + NADP+ <=> D-Glucono-1,5-lactone 6-phosphate + NADPH + H+ (R02736, EC 1.1.1.363, 1.1.1.49). Catalysed by glucose-6-phosphate 1-dehydrogenase: zwf (LC55x_0151), zwf (LC55x_2934). Alternatively: beta-D-Glucose 6-phosphate + NAD+ <=> D-Glucono-1,5-lactone 6-phosphate + NADH + H+ (R10907, EC 1.1.1.363). Catalysed by glucose-6-phosphate 1-dehydrogenase: zwf.
Step 2: D-Glucono-1,5-lactone 6-phosphate <=> 6-Phospho-D-gluconate. D-Glucono-1,5-lactone 6-phosphate + H2O <=> 6-Phospho-D-gluconate (R02035, EC 3.1.1.31). Catalysed by 6-phosphogluconolactonase: pgl (LC55x_0152), LC55x_2936.
Step 3: 6-Phospho-D-gluconate <=> D-Ribulose 5-phosphate. 6-Phospho-D-gluconate + NADP+ <=> D-Ribulose 5-phosphate + CO2 + NADPH + H+ (R01528, EC 1.1.1.44). Catalysed by 6-phosphogluconate dehydrogenase: gnd (LC55x_4511). Alternatively: 6-Phospho-D-gluconate + NAD+ <=> D-Ribulose 5-phosphate + CO2 + NADH + H+ (R10221, EC 1.1.1.343). Catalysed by 6-phosphogluconate dehydrogenase: gnd.
Step 4: D-Ribulose 5-phosphate <=> D-Xylulose 5-phosphate (R01529, EC 5.1.3.1). Catalysed by ribulose-phosphate 3-epimerase: rpe (LC55x_4424).
Step 5: From the product of step 3: D-Ribulose 5-phosphate <=> D-Ribose 5-phosphate. D-Ribose 5-phosphate <=> D-Ribulose 5-phosphate (R01056, EC 5.3.1.6). Catalysed by ribose 5-phosphate isomerase A: rpiA (LC55x_0992).
Step 6: D-Ribose 5-phosphate + D-Xylulose 5-phosphate <=> Sedoheptulose 7-phosphate + D-Glyceraldehyde 3-phosphate. Sedoheptulose 7-phosphate + D-Glyceraldehyde 3-phosphate <=> D-Ribose 5-phosphate + D-Xylulose 5-phosphate (R01641, EC 2.2.1.1). Catalysed by transketolase: tkt (LC55x_1063).
Step 7: Sedoheptulose 7-phosphate + D-Glyceraldehyde 3-phosphate <=> D-Erythrose 4-phosphate + D-Fructose 6-phosphate (R08575, EC 2.2.1.2). Catalysed by transaldolase: tal (LC55x_4952).
Step 8: D-Erythrose 4-phosphate + D-Xylulose 5-phosphate <=> D-Fructose 6-phosphate + D-Glyceraldehyde 3-phosphate. D-Fructose 6-phosphate + D-Glyceraldehyde 3-phosphate <=> D-Erythrose 4-phosphate + D-Xylulose 5-phosphate (R01067, EC 2.2.1.1). Catalysed by transketolase: tkt.
Step 9: D-Fructose 6-phosphate <=> alpha-D-Glucose 6-phosphate. alpha-D-Glucose 6-phosphate <=> D-Fructose 6-phosphate (R13199, EC 5.3.1.9). Catalysed by glucose-6-phosphate isomerase: pgi (LC55x_2046).
